A KEGG organism pathway
Organism: Azospirillum sp. TSA2s (Prokaryotes > Bacteria > Alphaproteobacteria > Azospirillum)
Derived from the reference map by orthology, which does not show that the pathway is active here.
Only part of this genome's gene assignments is listed here.

[Genes]
  E6C67_32925: NADP-dependent isocitrate dehydrogenase [K00031; EC 1.1.1.42]
  E6C67_10255: aminotransferase class V-fold PLP-dependent enzyme [K00830; EC 2.6.1.44, 2.6.1.45, 2.6.1.51]
  E6C67_18680: long-chain fatty acid--CoA ligase [K01897; EC 6.2.1.3]
  nudC (E6C67_29805): NAD+ diphosphatase [K03426; EC 3.6.1.22]

Name of this pathway: Peroxisome - Azospirillum sp. TSA2s
KEGG pathway azp04146
Class: Cellular Processes > Transport and catabolism
